Organism: Escherichia coli K-12 MG1655
Source: ECMDB

## Reactions of these enzymes among the pathway's metabolites
1. Dihydroxyacetone phosphate + Hydrogen Ion + NADPH => NADP + Glycerol 3-phosphate; enzyme: Glycerol-3-phosphate dehydrogenase [NAD(P)+] (gpsA)
2. DG(15:0/12:0/0:0) + Hydrogen Ion + Cytidine triphosphate => CDP-DG(15:0/12:0) + Pyrophosphate; enzyme: Phosphatidate cytidylyltransferase (cdsA)
3. CDP-DG(15:0/12:0) + L-Serine => PS(15:0/12:0(3-OH)) + Cytidine monophosphate + Hydrogen Ion; enzyme: CDP-diacylglycerol--serine O-phosphatidyltransferase (pssA)
4. PS(15:0/12:0(3-OH)) + Hydrogen Ion => PE(15:0/12:0(3-OH)) + Carbon dioxide; enzyme: Phosphatidylserine decarboxylase proenzyme (psd)

## Proteins
1-acyl-sn-glycerol-3-phosphate acyltransferase (plsC, b3018, P26647); Acyl carrier protein (acpP, b1094, P0A6A8); CDP-diacylglycerol--serine O-phosphatidyltransferase (pssA, b2585, P23830); Glycerol-3-phosphate acyltransferase (plsB, b4041, P0A7A7); Glycerol-3-phosphate dehydrogenase [NAD(P)+] (gpsA, b3608, P0A6S7); Phosphatidate cytidylyltransferase (cdsA, b0175, P0ABG1); Phosphatidylserine decarboxylase proenzyme (psd, b4160, P0A8K1)

## Metabolites
CDP-DG(15:0/12:0); Carbon dioxide; Coenzyme A; Cytidine monophosphate; Cytidine triphosphate; DG(15:0/12:0/0:0); DG(19:1(9Z)/18:1(9Z)/0:0); Dihydroxyacetone phosphate; Glycerol 3-phosphate; Hydrogen ion; L-Serine; LPA(18:1(9Z)/0:0); NADP; NADPH; Octadecenoyl-CoA (N-C18:1CoA); PE(15:0/12:0(3-OH)); PS(15:0/12:0(3-OH)); Pyrophosphate; Stearoyl-CoA

Pathway: phospholipid biosynthesis CDP-DG(15:0/12:0) (PW001806)